iBsu1147R (tibbdc/ECMpy): Transport (part 1 of 2)
Organism: Bacillus subtilis subsp. subtilis str. 168
205 reactions and 160 genes.
The model file names no subsystems; reactions are grouped by the subsystem or pathway that their identifiers have in BiGG, VMH, KEGG or MetaCyc, so a group may be only a fragment of its pathway.

reaction | equation | compartment | EC | gene rule | PMID
Unspecified monosaccharide ABC transport system, ATP-binding protein;Multiple sugar ABC transporter, ATP-binding protein(BSU32550);Multiple sugar ABC transporter, substrate-binding protein(BSU30270);Multiple sugar ABC transporter, membrane-spanning permease protein MsmF(BSU30280);Multiple sugar ABC transporter, membrane-spanning permease protein MsmG(BSU30290);Unspecified monosaccharide ABC transport system, substrate-binding component(BSU31540);Unspecified monosaccharide ABC transport system, permease component Ia (FIG025991)|Unspecified monosaccharide ABC transport system, permease component Ib (FIG143636)(BSU31560);Unspecified monosaccharide ABC transport system, permease component 2(BSU31570);Multiple sugar ABC transporter, membrane-spanning permease protein MsmG(BSU32580);Multiple sugar ABC transporter, membrane-spanning permease protein MsmF(BSU32590);Multiple sugar ABC transporter, substrate-binding protein(BSU32600) | ATP [cytosol] + D-Glucose, extracellular [extracellular space] + H2O [cytosol] → ADP [cytosol] + D-Glucose [cytosol] + H+ [cytosol] + Orthophosphate [cytosol] | several | 3.6.3.17 | rbsA [BSU35940] and rbsC [BSU35950] and rbsB [BSU35960] | -
Ferrichrome transport ATP-binding protein FhuC (TC 3.A.1.14.3);Heme ABC type transporter HtsABC, permease protein HtsC(BSU07500);Heme ABC type transporter HtsABC, permease protein HtsB(BSU07510);Heme ABC type transporter HtsABC, heme-binding protein(BSU07520) | ATP [cytosol] + H2O [cytosol] + Heme, extracellular [extracellular space] → ADP [cytosol] + H+ [cytosol] + Heme [cytosol] + Orthophosphate [cytosol] | several | 3.6.3.41 | fecF [BSU07490] and fecE [BSU07500] and fecD [BSU07510] and fecC [BSU07520] | -
Manganese ABC transporter, inner membrane permease protein SitD;Manganese ABC transporter, inner membrane permease protein SitC(BSU30750);Manganese ABC transporter, ATP-binding protein SitB(BSU30760);Manganese ABC transporter, periplasmic-binding protein SitA(BSU30770) | ATP [cytosol] + H2O [cytosol] + Manganese, extracellular [extracellular space] → ADP [cytosol] + H+ [cytosol] + Manganese [cytosol] + Orthophosphate [cytosol] | several | 3.6.3.35 | mntD [BSU30740] and mntC [BSU30750] and mntB [BSU30760] and mntA [BSU30770] | -
Copper-translocating P-type ATPase (EC 3.6.3.4)|Lead, cadmium, zinc and mercury transporting ATPase (EC 3.6.3.3) (EC 3.6.3.5);Zinc ABC transporter, ATP-binding protein ZnuC(BSU02860);Zinc ABC transporter, periplasmic-binding protein ZnuA(BSU02850);Zinc ABC transporter, inner membrane permease protein ZnuB(BSU02870) | ATP [cytosol] + H2O [cytosol] + Zinc, extracellular [extracellular space] → ADP [cytosol] + H+ [cytosol] + Orthophosphate [cytosol] + Zinc [cytosol] | several | 7.2.2.9, 7.2.2.21, 7.2.2.12 | (znuA [BSU02850] and znuC [BSU02860] and znuB [BSU02870]) or pfeT [BSU13850] | -
Glutamine transport ATP-binding protein glnQ (TC 3.A.1.3.2);Glutamine ABC transporter, periplasmic glutamine-binding protein (TC 3.A.1.3.2)(BSU27440);Glutamine transport system permease protein glnP (TC 3.A.1.3.2)(BSU27450);Glutamine transport system permease protein glnP (TC 3.A.1.3.2)(BSU27460) | ATP [cytosol] + L-Glutamine, extracellular [extracellular space] + H2O [cytosol] → ADP [cytosol] + L-Glutamine [cytosol] + H+ [cytosol] + Orthophosphate [cytosol] | several | 3.6.3.21 | glnQ [BSU27430] and glnH [BSU27440] and glnM [BSU27450] and glnP [BSU27460] | -
Choline ABC transport system, permease protein OpuBD;Choline ABC transport system, choline-binding protein OpuBC(BSU33710);Choline ABC transport system, permease protein OpuBB(BSU33720);Choline ABC transport system, ATP-binding protein OpuBA(BSU33730);Osmotically activated L-carnitine/choline ABC transporter, permease protein OpuCD(BSU33800);Osmotically activated L-carnitine/choline ABC transporter, substrate-binding protein OpuCC(BSU33810);Osmotically activated L-carnitine/choline ABC transporter, permease protein OpuCB(BSU33820);Osmotically activated L-carnitine/choline ABC transporter, ATP-binding protein OpuCA(BSU33830) | ATP [cytosol] + Choline, extracellular [extracellular space] + H2O [cytosol] → ADP [cytosol] + Choline [cytosol] + H+ [cytosol] + Orthophosphate [cytosol] | several | - | (opuBD [BSU33700] and opuBC [BSU33710] and opuBB [BSU33720] and opuBA [BSU33730]) or (opuCD [BSU33800] and opuCC [BSU33810] and opuCB [BSU33820] and opuCA [BSU33830]) | -
Ribose ABC transport system, ATP-binding protein RbsA (TC 3.A.1.2.1);Unspecified monosaccharide ABC transport system, ATP-binding protein(BSU31550);Multiple sugar ABC transporter, ATP-binding protein(BSU32550);Ribose ABC transport system, high affinity permease RbsD (TC 3.A.1.2.1)(BSU35930);Multiple sugar ABC transporter, substrate-binding protein(BSU30270);Multiple sugar ABC transporter, membrane-spanning permease protein MsmF(BSU30280);Multiple sugar ABC transporter, membrane-spanning permease protein MsmG(BSU30290);Unspecified monosaccharide ABC transport system, substrate-binding component(BSU31540);Unspecified monosaccharide ABC transport system, permease component Ia (FIG025991)|Unspecified monosaccharide ABC transport system, permease component Ib (FIG143636)(BSU31560);Unspecified monosaccharide ABC transport system, permease component 2(BSU31570);Multiple sugar ABC transporter, membrane-spanning permease protein MsmG(BSU32580);Multiple sugar ABC transporter, membrane-spanning permease protein MsmF(BSU32590);Multiple sugar ABC transporter, substrate-binding protein(BSU32600);Ribose ABC transport system, permease protein RbsC (TC 3.A.1.2.1)(BSU35950);Ribose ABC transport system, periplasmic ribose-binding protein RbsB (TC 3.A.1.2.1)(BSU35960) | ATP [cytosol] + H2O [cytosol] + D-Ribose, extracellular [extracellular space] → ADP [cytosol] + H+ [cytosol] + Orthophosphate [cytosol] + D-Ribose [cytosol] | several | 3.6.3.17 | rbsA [BSU35940] and rbsC [BSU35950] and rbsB [BSU35960] | -
Unspecified monosaccharide ABC transport system, ATP-binding protein;Multiple sugar ABC transporter, ATP-binding protein(BSU32550);Multiple sugar ABC transporter, substrate-binding protein(BSU30270);Multiple sugar ABC transporter, membrane-spanning permease protein MsmF(BSU30280);Multiple sugar ABC transporter, membrane-spanning permease protein MsmG(BSU30290);Unspecified monosaccharide ABC transport system, substrate-binding component(BSU31540);Unspecified monosaccharide ABC transport system, permease component Ia (FIG025991)|Unspecified monosaccharide ABC transport system, permease component Ib (FIG143636)(BSU31560);Unspecified monosaccharide ABC transport system, permease component 2(BSU31570);Multiple sugar ABC transporter, membrane-spanning permease protein MsmG(BSU32580);Multiple sugar ABC transporter, membrane-spanning permease protein MsmF(BSU32590);Multiple sugar ABC transporter, substrate-binding protein(BSU32600) | ATP [cytosol] + D-Galactose, extracellular [extracellular space] + H2O [cytosol] → ADP [cytosol] + D-Galactose [cytosol] + H+ [cytosol] + Orthophosphate [cytosol] | several | 3.6.3.17 | rbsA [BSU35940] and rbsC [BSU35950] and rbsB [BSU35960] | -
Arabinose-proton symporter | D-Galactose, extracellular [extracellular space] + H+, extracellular [extracellular space] ⇌ D-Galactose [cytosol] + H+ [cytosol] | several | - | araE [BSU33960] | -
Histidine ABC transporter, ATP-binding protein HisP (TC 3.A.1.3.1);Probable amino-acid ABC transporter permease protein ytmM(BSU29350);Probable amino-acid ABC transporter permease protein ytmM(BSU29360);putative periplasmic binding transport protein(BSU29380) | ATP [cytosol] + H2O [cytosol] + L-Histidine, extracellular [extracellular space] → ADP [cytosol] + H+ [cytosol] + L-Histidine [cytosol] + Orthophosphate [cytosol] | several | 3.6.3.21 | yxeM [BSU39500] and yxeN [BSU39490] and yxeO [BSU39480] | -
Histidine transport protein (permease) | H+, extracellular [extracellular space] + L-Histidine, extracellular [extracellular space] ⇌ H+ [cytosol] + L-Histidine [cytosol] | several | - | hutM [BSU39390] | -
Predicted rhamnose oligosaccharide ABC transport system, substrate-binding component;Predicted rhamnose oligosaccharide ABC transport system, permease component 2(BSU06980);Predicted rhamnose oligosaccharide ABC transport system, permease component(BSU06990);ABC-type polysaccharide transport system, permease component(BSU07110) | ATP [cytosol] + H2O [cytosol] + Maltose, extracellular [extracellular space] → ADP [cytosol] + H+ [cytosol] + Maltose [cytosol] + Orthophosphate [cytosol] | several | 3.6.3.19 | msmX [BSU38810] and mdxG [BSU34590] and mdxF [BSU34600] and mdxE [BSU34610] | -
Alkanesulfonates ABC transporter ATP-binding protein;Alkanesulfonates-binding protein(BSU08840);Alkanesulfonates transport system permease protein(BSU08850) | ATP [cytosol] + H2O [cytosol] + Taurine, extracellular [extracellular space] → ADP [cytosol] + H+ [cytosol] + Orthophosphate [cytosol] + Taurine [cytosol] | several | 3.6.3.36 | ssuB [BSU08830] and ssuA [BSU08840] and ssuC [BSU08850] | -
Unspecified monosaccharide ABC transport system, ATP-binding protein;Multiple sugar ABC transporter, ATP-binding protein(BSU32550);alpha-arabinosides ABC transport system, permease protein araQ(BSU28730);alpha-arabinosides ABC transport system, permease protein araP(BSU28740);alpha-arabinosides ABC transport system, substrate-binding protein araN(BSU28750);Multiple sugar ABC transporter, substrate-binding protein(BSU30270);Multiple sugar ABC transporter, membrane-spanning permease protein MsmF(BSU30280);Multiple sugar ABC transporter, membrane-spanning permease protein MsmG(BSU30290);Unspecified monosaccharide ABC transport system, substrate-binding component(BSU31540);Unspecified monosaccharide ABC transport system, permease component Ia (FIG025991)|Unspecified monosaccharide ABC transport system, permease component Ib (FIG143636)(BSU31560);Unspecified monosaccharide ABC transport system, permease component 2(BSU31570);Multiple sugar ABC transporter, membrane-spanning permease protein MsmG(BSU32580);Multiple sugar ABC transporter, membrane-spanning permease protein MsmF(BSU32590);Multiple sugar ABC transporter, substrate-binding protein(BSU32600) | L-Arabinose, extracellular [extracellular space] + ATP [cytosol] + H2O [cytosol] → ADP [cytosol] + L-Arabinose [cytosol] + H+ [cytosol] + Orthophosphate [cytosol] | several | 3.6.3.17 | araQ [BSU28730] and araP [BSU28740] and araN [BSU28750] | -
Arabinose-proton symporter | L-Arabinose, extracellular [extracellular space] + H+, extracellular [extracellular space] ⇌ L-Arabinose [cytosol] + H+ [cytosol] | several | - | araE [BSU33960] | -
cation-transporting ATPase, E1-E2 family | ATP [cytosol] + H2O [cytosol] + Nickel, extracellular [extracellular space] → ADP [cytosol] + H+ [cytosol] + Nickel [cytosol] + Orthophosphate [cytosol] | several | - | tcaB [BSU15650] | -
Duplicated ATPase component YkoD of energizing module of thiamin-regulated ECF transporter for HydroxyMethylPyrimidine;Transmembrane component YkoC of energizing module of thiamin-regulated ECF transporter for HydroxyMethylPyrimidine(BSU13210);Substrate-specific component YkoE of thiamin-regulated ECF transporter for HydroxyMethylPyrimidine(BSU13230);Additional substrate-binding component of thiamin-regulated ECF transporter for HydroxyMethylPyrimidine(BSU13240) | ATP [cytosol] + H2O [cytosol] + Thiamin, extracellular [extracellular space] → ADP [cytosol] + H+ [cytosol] + Orthophosphate [cytosol] + Thiamin [cytosol] | several | - | thiX [BSU13210] and thiW [BSU13220] and thiV [BSU13230] and thiU [BSU13240] | -
Osmotically activated L-carnitine/choline ABC transporter, permease protein OpuCD;Osmotically activated L-carnitine/choline ABC transporter, substrate-binding protein OpuCC(BSU33810);Osmotically activated L-carnitine/choline ABC transporter, permease protein OpuCB(BSU33820);Osmotically activated L-carnitine/choline ABC transporter, ATP-binding protein OpuCA(BSU33830) | ATP [cytosol] + L-Carnitine, extracellular [extracellular space] + H2O [cytosol] → ADP [cytosol] + L-Carnitine [cytosol] + H+ [cytosol] + Orthophosphate [cytosol] | several | - | opuCD [BSU33800] and opuCC [BSU33810] and opuCB [BSU33820] and opuCA [BSU33830] | -
Glycine betaine ABC transport system, ATP-binding protein OpuAA (EC 3.6.3.32);Glycine betaine ABC transport system, permease protein OpuAB(BSU02990);Glycine betaine ABC transport system, glycine betaine-binding protein OpuAC(BSU03000) | ATP [cytosol] + Betaine, extracellular [extracellular space] + H2O [cytosol] → ADP [cytosol] + Betaine [cytosol] + H+ [cytosol] + Orthophosphate [cytosol] | several | 7.6.2.9 | opuAA [BSU02980] and opuAB [BSU02990] and opuAC [BSU03000] | -
Glycine betaine transporter OpuD | Betaine, extracellular [extracellular space] + H+, extracellular [extracellular space] ⇌ Betaine [cytosol] + H+ [cytosol] | several | - | opuD [BSU30070] | -
Methionine ABC transporter ATP-binding protein;ABC transporter, ATP-binding protein(BSU09070);ABC transporter, ATP-binding protein(BSU09080);Methionine ABC transporter substrate-binding protein(BSU09110);ABC transporter, permease protein(BSU30410);ABC transporter, ATP-binding protein(BSU30450);Methionine ABC transporter substrate-binding protein(BSU32730);Methionine ABC transporter permease protein(BSU32740) | ATP [cytosol] + H2O [cytosol] + D-Methionine, extracellular [extracellular space] → ADP [cytosol] + H+ [cytosol] + D-Methionine [cytosol] + Orthophosphate [cytosol] | several | - | metQ [BSU32730] and metP [BSU32740] and metN [BSU32750] | -
Adenosylcobinamide amidohydrolase (EC 3.5.1.90)|Vitamin B12 ABC transporter, ATPase component BtuD;Vitamin B12 ABC transporter, permease component BtuC(BSU33170);Vitamin B12 ABC transporter, B12-binding component BtuF(BSU33180) | ATP [cytosol] + Vitamin B12, extracellular [extracellular space] + H2O [cytosol] → ADP [cytosol] + Vitamin B12 [cytosol] + H+ [cytosol] + Orthophosphate [cytosol] | several | 3.5.1.90 | yvrA [BSU33160] and yvrB [BSU33170] and yvrC [BSU33180] | -
Ferrichrome transport ATP-binding protein FhuC (TC 3.A.1.14.3);Ferrichrome transport system permease protein fhuG(BSU33300);Ferrichrome transport system permease protein fhuB (TC 3.A.1.14.3)(BSU33310);Ferrichrome-binding periplasmic protein precursor (TC 3.A.1.14.3)(BSU33320) | ATP [cytosol] + Ferrichrome, extracellular [extracellular space] + H2O [cytosol] → ADP [cytosol] + Ferrichrome [cytosol] + H+ [cytosol] + Orthophosphate [cytosol] | several | - | fhuC [BSU33290] and fhuG [BSU33300] and fhuB [BSU33310] and fhuD [BSU33320] | -
Glycine betaine ABC transport system, ATP-binding protein OpuAA (EC 3.6.3.32);Glycine betaine ABC transport system, permease protein OpuAB(BSU02990);Glycine betaine ABC transport system, glycine betaine-binding protein OpuAC(BSU03000) | ATP [cytosol] + Butyro-betaine, extracellular [extracellular space] + H2O [cytosol] → ADP [cytosol] + Butyro-betaine [cytosol] + H+ [cytosol] + Orthophosphate [cytosol] | several | 7.6.2.9 | opuAA [BSU02980] and opuAB [BSU02990] and opuAC [BSU03000] | -
Iron compound ABC uptake transporter ATP-binding protein;component of iron-uptake system(BSU01610);component of iron-uptake system(BSU01620);component of iron-uptake system(BSU01630);Iron compound ABC uptake transporter permease protein(BSU03800);Iron compound ABC uptake transporter permease protein(BSU03810);Iron compound ABC uptake transporter substrate-binding protein(BSU03830) | ATP [cytosol] + Fe3+, extracellular [extracellular space] + H2O [cytosol] → ADP [cytosol] + Fe3+ [cytosol] + H+ [cytosol] + Orthophosphate [cytosol] | several | 3.6.3.30 | feuC [BSU01610] and feuB [BSU01620] and feuA [BSU01630] | -
Methionine ABC transporter ATP-binding protein;ABC transporter, ATP-binding protein(BSU09070);ABC transporter, ATP-binding protein(BSU09080);Methionine ABC transporter substrate-binding protein(BSU09110);ABC transporter, permease protein(BSU30410);ABC transporter, ATP-binding protein(BSU30450);Methionine ABC transporter substrate-binding protein(BSU32730);Methionine ABC transporter permease protein(BSU32740) | ATP [cytosol] + H2O [cytosol] + L-Methionine, extracellular [extracellular space] → ADP [cytosol] + H+ [cytosol] + L-Methionine [cytosol] + Orthophosphate [cytosol] | several | - | metQ [BSU32730] and metP [BSU32740] and metN [BSU32750] | -
Substrate-specific component BioY of biotin ECF transporter | ATP [cytosol] + Biotin, extracellular [extracellular space] + H2O [cytosol] → ADP [cytosol] + Biotin [cytosol] + H+ [cytosol] + Orthophosphate [cytosol] | several | - | bioY [BSU10370] or bioYB [BSU32030] | -
amino acid ABC transporter, ATP-binding protein;amino acid ABC transporter, permease protein(BSU39490);Cysteine ABC transporter, substrate-binding protein(BSU39500) | ATP [cytosol] + L-Cysteine, extracellular [extracellular space] + H2O [cytosol] → ADP [cytosol] + L-Cysteine [cytosol] + H+ [cytosol] + Orthophosphate [cytosol] | several | 3.6.3.21 | yxeO [BSU39480] and yxeN [BSU39490] and yxeM [BSU39500] | -
amino acid ABC transporter, ATP-binding protein;amino acid ABC transporter, permease protein(BSU39490);Cysteine ABC transporter, substrate-binding protein(BSU39500) | ATP [cytosol] + L-Cystine, extracellular [extracellular space] + H2O [cytosol] → ADP [cytosol] + L-Cystine [cytosol] + H+ [cytosol] + Orthophosphate [cytosol] | several | - | yxeO [BSU39480] and yxeN [BSU39490] and yxeM [BSU39500] | -
Antimonite  transporter via uniport | Antimonite [cytosol] ⇌ Antimonite, extracellular [extracellular space] | several | - | - | -
Glycine betaine ABC transport system, ATP-binding protein OpuAA (EC 3.6.3.32);Glycine betaine ABC transport system, permease protein OpuAB(BSU02990);Glycine betaine ABC transport system, glycine betaine-binding protein OpuAC(BSU03000) | ARSENOBETAINE, extracellular [extracellular space] + ATP [cytosol] + H2O [cytosol] → ADP [cytosol] + ARSENOBETAINE [cytosol] + H+ [cytosol] + Orthophosphate [cytosol] | several | 7.6.2.9 | opuAA [BSU02980] and opuAB [BSU02990] and opuAC [BSU03000] | -
Glycine betaine transporter OpuD | ARSENOBETAINE, extracellular [extracellular space] + H+, extracellular [extracellular space] ⇌ ARSENOBETAINE [cytosol] + H+ [cytosol] | several | - | opuD [BSU30070] | -
Arsenic efflux pump protein;Arsenical-resistance protein ACR3(BSU25790);Arsenical pump membrane protein(BSU36030) | Arsenic acid [cytosol] → Arsenic acid, extracellular [extracellular space] | several | - | arsB [BSU25790] or ywrK [BSU36030] or arsF [BSU05340] | -
Alkanesulfonates ABC transporter ATP-binding protein;Alkanesulfonates-binding protein(BSU08840);Alkanesulfonates transport system permease protein(BSU08850) | ATP [cytosol] + butanesulfonate, extracellular [extracellular space] + H2O [cytosol] → ADP [cytosol] + butanesulfonate [cytosol] + H+ [cytosol] + Orthophosphate [cytosol] | several | - | ssuB [BSU08830] and ssuA [BSU08840] and ssuC [BSU08850] | -
Adenosylcobinamide amidohydrolase (EC 3.5.1.90)|Vitamin B12 ABC transporter, ATPase component BtuD;Vitamin B12 ABC transporter, permease component BtuC(BSU33170);Vitamin B12 ABC transporter, B12-binding component BtuF(BSU33180) | ATP [cytosol] + Cob(II)alamin, extracellular [extracellular space] + H2O [cytosol] → ADP [cytosol] + Cob(II)alamin [cytosol] + H+ [cytosol] + Orthophosphate [cytosol] | several | 3.5.1.90 | yvrA [BSU33160] and yvrB [BSU33170] and yvrC [BSU33180] | -
Copper-translocating P-type ATPase (EC 3.6.3.4)|Lead, cadmium, zinc and mercury transporting ATPase (EC 3.6.3.3) (EC 3.6.3.5) | ATP [cytosol] + Cadmium [cytosol] + H2O [cytosol] → ADP [cytosol] + Cadmium, extracellular [extracellular space] + H+ [cytosol] + Orthophosphate [cytosol] | several | 7.2.2.9, 7.2.2.21, 7.2.2.12 | pfeT [BSU13850] or cadA [BSU33490] | -
Copper-translocating P-type ATPase (EC 3.6.3.4);Copper resistance protein D(BSU03950) | ATP [cytosol] + Copper2 [cytosol] + H2O [cytosol] → ADP [cytosol] + Copper2, extracellular [extracellular space] + H+ [cytosol] + Orthophosphate [cytosol] | several | 7.2.2.9 | cutJ [BSU03950] or copA [BSU33500] | -
Dihydroxyacetone transport via facilitated diffusion | Glycerone, extracellular [extracellular space] ⇌ Glycerone [cytosol] | several | - | - | -
Dipeptide transport system permease protein dppB (TC 3.A.1.5.2);Dipeptide transport system permease protein dppC (TC 3.A.1.5.2)(BSU12940);Dipeptide transport ATP-binding protein dppD (TC 3.A.1.5.2)(BSU12950);Dipeptide-binding ABC transporter, periplasmic substrate-binding component (TC 3.A.1.5.2)(BSU12960) | ala-L-asp-L, extracellular [extracellular space] + ATP [cytosol] + H2O [cytosol] → ADP [cytosol] + ala-L-asp-L [cytosol] + H+ [cytosol] + Orthophosphate [cytosol] | several | - | dppB [BSU12930] and dppC [BSU12940] and dppD [BSU12950] and dppE [BSU12960] | -
Dipeptide transport system permease protein dppB (TC 3.A.1.5.2);Dipeptide transport system permease protein dppC (TC 3.A.1.5.2)(BSU12940);Dipeptide transport ATP-binding protein dppD (TC 3.A.1.5.2)(BSU12950);Dipeptide-binding ABC transporter, periplasmic substrate-binding component (TC 3.A.1.5.2)(BSU12960) | ATP [cytosol] + gly-glu-L, extracellular [extracellular space] + H2O [cytosol] → ADP [cytosol] + gly-glu-L [cytosol] + H+ [cytosol] + Orthophosphate [cytosol] | several | - | dppB [BSU12930] and dppC [BSU12940] and dppD [BSU12950] and dppE [BSU12960] | -
Dipeptide transport system permease protein dppB (TC 3.A.1.5.2);Dipeptide transport system permease protein dppC (TC 3.A.1.5.2)(BSU12940);Dipeptide transport ATP-binding protein dppD (TC 3.A.1.5.2)(BSU12950);Dipeptide-binding ABC transporter, periplasmic substrate-binding component (TC 3.A.1.5.2)(BSU12960) | ATP [cytosol] + Gly-Met, extracellular [extracellular space] + H2O [cytosol] → ADP [cytosol] + Gly-Met [cytosol] + H+ [cytosol] + Orthophosphate [cytosol] | several | - | dppB [BSU12930] and dppC [BSU12940] and dppD [BSU12950] and dppE [BSU12960] | -
Dipeptide transport system permease protein dppB (TC 3.A.1.5.2);Dipeptide transport system permease protein dppC (TC 3.A.1.5.2)(BSU12940);Dipeptide transport ATP-binding protein dppD (TC 3.A.1.5.2)(BSU12950);Dipeptide-binding ABC transporter, periplasmic substrate-binding component (TC 3.A.1.5.2)(BSU12960) | ATP [cytosol] + H2O [cytosol] + met-L-ala-L, extracellular [extracellular space] → ADP [cytosol] + H+ [cytosol] + met-L-ala-L [cytosol] + Orthophosphate [cytosol] | several | - | dppB [BSU12930] and dppC [BSU12940] and dppD [BSU12950] and dppE [BSU12960] | -
Dipeptide transport system permease protein dppB (TC 3.A.1.5.2);Dipeptide transport system permease protein dppC (TC 3.A.1.5.2)(BSU12940);Dipeptide transport ATP-binding protein dppD (TC 3.A.1.5.2)(BSU12950);Dipeptide-binding ABC transporter, periplasmic substrate-binding component (TC 3.A.1.5.2)(BSU12960) | ATP [cytosol] + gly-asp-L [extracellular space] + H2O [cytosol] → ADP [cytosol] + gly-asp-L [cytosol] + H+ [cytosol] + Orthophosphate [cytosol] | several | - | dppB [BSU12930] and dppC [BSU12940] and dppD [BSU12950] and dppE [BSU12960] | -
Dipeptide transport system permease protein dppB (TC 3.A.1.5.2);Dipeptide transport system permease protein dppC (TC 3.A.1.5.2)(BSU12940);Dipeptide transport ATP-binding protein dppD (TC 3.A.1.5.2)(BSU12950);Dipeptide-binding ABC transporter, periplasmic substrate-binding component (TC 3.A.1.5.2)(BSU12960) | ATP [cytosol] + gly-pro-L, extracellular [extracellular space] + H2O [cytosol] → ADP [cytosol] + gly-pro-L [cytosol] + H+ [cytosol] + Orthophosphate [cytosol] | several | - | dppB [BSU12930] and dppC [BSU12940] and dppD [BSU12950] and dppE [BSU12960] | -
Dipeptide transport system permease protein dppB (TC 3.A.1.5.2);Dipeptide transport system permease protein dppC (TC 3.A.1.5.2)(BSU12940);Dipeptide transport ATP-binding protein dppD (TC 3.A.1.5.2)(BSU12950);Dipeptide-binding ABC transporter, periplasmic substrate-binding component (TC 3.A.1.5.2)(BSU12960) | ATP [cytosol] + Cys-Gly, extracellular [extracellular space] + H2O [cytosol] → ADP [cytosol] + Cys-Gly [cytosol] + H+ [cytosol] + Orthophosphate [cytosol] | several | - | dppB [BSU12930] and dppC [BSU12940] and dppD [BSU12950] and dppE [BSU12960] | -
Cys Gly transport in via symport | Cys-Gly, extracellular [extracellular space] + H+, extracellular [extracellular space] ⇌ Cys-Gly [cytosol] + H+ [cytosol] | several | - | - | -
Dipeptide transport system permease protein dppB (TC 3.A.1.5.2);Dipeptide transport system permease protein dppC (TC 3.A.1.5.2)(BSU12940);Dipeptide transport ATP-binding protein dppD (TC 3.A.1.5.2)(BSU12950);Dipeptide-binding ABC transporter, periplasmic substrate-binding component (TC 3.A.1.5.2)(BSU12960) | Ala-Gln, extracellular [extracellular space] + ATP [cytosol] + H2O [cytosol] → ADP [cytosol] + Ala-Gln [cytosol] + H+ [cytosol] + Orthophosphate [cytosol] | several | - | dppB [BSU12930] and dppC [BSU12940] and dppD [BSU12950] and dppE [BSU12960] | -
Dipeptide transport system permease protein dppB (TC 3.A.1.5.2);Dipeptide transport system permease protein dppC (TC 3.A.1.5.2)(BSU12940);Dipeptide transport ATP-binding protein dppD (TC 3.A.1.5.2)(BSU12950);Dipeptide-binding ABC transporter, periplasmic substrate-binding component (TC 3.A.1.5.2)(BSU12960) | ala-L-glu-L, extracellular [extracellular space] + ATP [cytosol] + H2O [cytosol] → ADP [cytosol] + ala-L-glu-L [cytosol] + H+ [cytosol] + Orthophosphate [cytosol] | several | - | dppB [BSU12930] and dppC [BSU12940] and dppD [BSU12950] and dppE [BSU12960] | -
Dipeptide transport system permease protein dppB (TC 3.A.1.5.2);Dipeptide transport system permease protein dppC (TC 3.A.1.5.2)(BSU12940);Dipeptide transport ATP-binding protein dppD (TC 3.A.1.5.2)(BSU12950);Dipeptide-binding ABC transporter, periplasmic substrate-binding component (TC 3.A.1.5.2)(BSU12960) | L-alanylglycine, extracellular [extracellular space] + ATP [cytosol] + H2O [cytosol] → L-alanylglycine [cytosol] + ADP [cytosol] + H+ [cytosol] + Orthophosphate [cytosol] | several | - | dppB [BSU12930] and dppC [BSU12940] and dppD [BSU12950] and dppE [BSU12960] | -
Dipeptide transport system permease protein dppB (TC 3.A.1.5.2);Dipeptide transport system permease protein dppC (TC 3.A.1.5.2)(BSU12940);Dipeptide transport ATP-binding protein dppD (TC 3.A.1.5.2)(BSU12950);Dipeptide-binding ABC transporter, periplasmic substrate-binding component (TC 3.A.1.5.2)(BSU12960) | Ala-His, extracellular [extracellular space] + ATP [cytosol] + H2O [cytosol] → ADP [cytosol] + Ala-His [cytosol] + H+ [cytosol] + Orthophosphate [cytosol] | several | - | dppB [BSU12930] and dppC [BSU12940] and dppD [BSU12950] and dppE [BSU12960] | -
Dipeptide transport system permease protein dppB (TC 3.A.1.5.2);Dipeptide transport system permease protein dppC (TC 3.A.1.5.2)(BSU12940);Dipeptide transport ATP-binding protein dppD (TC 3.A.1.5.2)(BSU12950);Dipeptide-binding ABC transporter, periplasmic substrate-binding component (TC 3.A.1.5.2)(BSU12960) | Ala-Leu, extracellular [extracellular space] + ATP [cytosol] + H2O [cytosol] → ADP [cytosol] + Ala-Leu [cytosol] + H+ [cytosol] + Orthophosphate [cytosol] | several | - | dppB [BSU12930] and dppC [BSU12940] and dppD [BSU12950] and dppE [BSU12960] | -
Dipeptide transport system permease protein dppB (TC 3.A.1.5.2);Dipeptide transport system permease protein dppC (TC 3.A.1.5.2)(BSU12940);Dipeptide transport ATP-binding protein dppD (TC 3.A.1.5.2)(BSU12950);Dipeptide-binding ABC transporter, periplasmic substrate-binding component (TC 3.A.1.5.2)(BSU12960) | ala-L-Thr-L, extracellular [extracellular space] + ATP [cytosol] + H2O [cytosol] → ADP [cytosol] + ala-L-Thr-L [cytosol] + H+ [cytosol] + Orthophosphate [cytosol] | several | - | dppB [BSU12930] and dppC [BSU12940] and dppD [BSU12950] and dppE [BSU12960] | -
Dipeptide transport system permease protein dppB (TC 3.A.1.5.2);Dipeptide transport system permease protein dppC (TC 3.A.1.5.2)(BSU12940);Dipeptide transport ATP-binding protein dppD (TC 3.A.1.5.2)(BSU12950);Dipeptide-binding ABC transporter, periplasmic substrate-binding component (TC 3.A.1.5.2)(BSU12960) | ATP [cytosol] + gly-asn-L, extracellular [extracellular space] + H2O [cytosol] → ADP [cytosol] + gly-asn-L [cytosol] + H+ [cytosol] + Orthophosphate [cytosol] | several | - | dppB [BSU12930] and dppC [BSU12940] and dppD [BSU12950] and dppE [BSU12960] | -
Dipeptide transport system permease protein dppB (TC 3.A.1.5.2);Dipeptide transport system permease protein dppC (TC 3.A.1.5.2)(BSU12940);Dipeptide transport ATP-binding protein dppD (TC 3.A.1.5.2)(BSU12950);Dipeptide-binding ABC transporter, periplasmic substrate-binding component (TC 3.A.1.5.2)(BSU12960) | ATP [cytosol] + Gly-Gln, extracellular [extracellular space] + H2O [cytosol] → ADP [cytosol] + Gly-Gln [cytosol] + H+ [cytosol] + Orthophosphate [cytosol] | several | - | dppB [BSU12930] and dppC [BSU12940] and dppD [BSU12950] and dppE [BSU12960] | -
Djenkolate transporter via ABC system | ATP [cytosol] + L-Djenkolic acid, extracellular [extracellular space] + H2O [cytosol] → ADP [cytosol] + L-Djenkolic acid [cytosol] + H+ [cytosol] + Orthophosphate [cytosol] | several | - | - | -
Osmotically activated L-carnitine/choline ABC transporter, permease protein OpuCD;Osmotically activated L-carnitine/choline ABC transporter, substrate-binding protein OpuCC(BSU33810);Osmotically activated L-carnitine/choline ABC transporter, permease protein OpuCB(BSU33820);Osmotically activated L-carnitine/choline ABC transporter, ATP-binding protein OpuCA(BSU33830) | ATP [cytosol] + Ectoine, extracellular [extracellular space] + H2O [cytosol] → ADP [cytosol] + Ectoine [cytosol] + H+ [cytosol] + Orthophosphate [cytosol] | several | - | opuCD [BSU33800] and opuCC [BSU33810] and opuCB [BSU33820] and opuCA [BSU33830] | -
F6Pt6_i2 | D-Fructose 6-phosphate, extracellular [extracellular space] + 2 Orthophosphate [cytosol] ⇌ D-Fructose 6-phosphate [cytosol] + 2 Orthophosphate, extracellular [extracellular space] | several | - | - | -
Phosphate transport ATP-binding protein PstB (TC 3.A.1.7.1);Putative periplasmic phosphate-binding protein PstS, Mycoplasma type(BSU24970);Phosphate transport system permease protein pstC (TC 3.A.1.7.1)(BSU24980);Phosphate ABC transporter, periplasmic phosphate-binding protein PstS (TC 3.A.1.7.1)(BSU24990) | ATP [cytosol] + H2O [cytosol] + Orthophosphate, extracellular [extracellular space] → ADP [cytosol] + H+ [cytosol] + 2 Orthophosphate [cytosol] | several | 3.6.3.27 | pstBB [BSU24950] and pstBA [BSU24960] and pstA [BSU24970] and pstC [BSU24980] and pstS [BSU24990] | -
Sodium-dependent phosphate transporter | 3 Sodium, extracellular [extracellular space] + Orthophosphate, extracellular [extracellular space] ⇌ 3 Sodium [cytosol] + Orthophosphate [cytosol] | several | - | yqeW [BSU25420] | -
Glucose 1 phosphate transport via phosphate antiport | D-Glucose 1-phosphate, extracellular [extracellular space] + 2 Orthophosphate [cytosol] ⇌ D-Glucose 1-phosphate [cytosol] + 2 Orthophosphate, extracellular [extracellular space] | several | - | - | -
Glucose-6-phosphate transport via phosphate antiport | D-Glucose 6-phosphate, extracellular [extracellular space] + 2 Orthophosphate [cytosol] ⇌ D-Glucose 6-phosphate [cytosol] + 2 Orthophosphate, extracellular [extracellular space] | several | - | - | -
Iron compound ABC uptake transporter ATP-binding protein;component of iron-uptake system(BSU01610);component of iron-uptake system(BSU01620);component of iron-uptake system(BSU01630);Iron compound ABC uptake transporter permease protein(BSU03800);Iron compound ABC uptake transporter permease protein(BSU03810);Iron compound ABC uptake transporter substrate-binding protein(BSU03830) | ATP [cytosol] + Fe2+, extracellular [extracellular space] + H2O [cytosol] → ADP [cytosol] + Fe2+ [cytosol] + H+ [cytosol] + Orthophosphate [cytosol] | several | - | efeB [BSU38260] and BSUBSU38270 and efeU [BSU38280] | -
Iron(III) dicitrate transport ATP-binding protein FecE (TC 3.A.1.14.1);Iron(III) dicitrate transport system, periplasmic iron-binding protein FecB (TC 3.A.1.14.1)(BSU08440);Iron(III) dicitrate transport system permease protein fecD (TC 3.A.1.14.1)(BSU08450);Iron(III) dicitrate transport system permease protein fecD (TC 3.A.1.14.1)(BSU08460) | ATP [cytosol] + 2 Citrate, extracellular [extracellular space] + Fe3+, extracellular [extracellular space] + H2O [cytosol] → ADP [cytosol] + 2 Citrate [cytosol] + Fe3+ [cytosol] + H+ [cytosol] + Orthophosphate [cytosol] | several | - | fecF [BSU07490] and fecE [BSU07500] and fecD [BSU07510] and fecC [BSU07520] | -
Ca(2+) Citrate symporter (TC 2.A.11.1.2) | Calcium, extracellular [extracellular space] + Citrate, extracellular [extracellular space] + H+, extracellular [extracellular space] ⇌ Calcium [cytosol] + Citrate [cytosol] + H+ [cytosol] | several | - | citH [BSU39060] | -
calcium/proton exchanger | Calcium [cytosol] + H+, extracellular [extracellular space] ⇌ Calcium, extracellular [extracellular space] + H+ [cytosol] | several | - | chaA [BSU07920] | -
Mg(2+) Citrate transporter (TC 2.A.11.1.1) | Citrate, extracellular [extracellular space] + H+, extracellular [extracellular space] + Magnesium, extracellular [extracellular space] ⇌ Citrate [cytosol] + H+ [cytosol] + Magnesium [cytosol] | several | - | citM [BSU07610] | -
Ferrichrome transport ATP-binding protein FhuC (TC 3.A.1.14.3);Ferrichrome transport system permease protein fhuG(BSU33300);Ferrichrome transport system permease protein fhuB (TC 3.A.1.14.3)(BSU33310);Ferrichrome-binding periplasmic protein precursor (TC 3.A.1.14.3)(BSU33320) | ATP [cytosol] + Ferroxamine, extracellular [extracellular space] + H2O [cytosol] → ADP [cytosol] + Ferroxamine [cytosol] + H+ [cytosol] + Orthophosphate [cytosol] | several | - | fhuC [BSU33290] and fhuG [BSU33300] and fhuB [BSU33310] and fhuD [BSU33320] | -
Glycine betaine ABC transport system, ATP-binding protein OpuAA (EC 3.6.3.32);Glycine betaine ABC transport system, permease protein OpuAB(BSU02990);Glycine betaine ABC transport system, glycine betaine-binding protein OpuAC(BSU03000) | 4-Trimethylammoniobutanoate, extracellular [extracellular space] + ATP [cytosol] + H2O [cytosol] → 4-Trimethylammoniobutanoate [cytosol] + ADP [cytosol] + H+ [cytosol] + Orthophosphate [cytosol] | several | 7.6.2.9 | opuAA [BSU02980] and opuAB [BSU02990] and opuAC [BSU03000] | -
Glycogen transport in | Glycogen, extracellular [extracellular space] ⇌ Glycogen [cytosol] | several | - | - | -
Alkanesulfonates ABC transporter ATP-binding protein;Alkanesulfonates-binding protein(BSU08840);Alkanesulfonates transport system permease protein(BSU08850) | ATP [cytosol] + H2O [cytosol] + hexanesulfonate, extracellular [extracellular space] → ADP [cytosol] + H+ [cytosol] + hexanesulfonate [cytosol] + Orthophosphate [cytosol] | several | - | ssuB [BSU08830] and ssuA [BSU08840] and ssuC [BSU08850] | -